D-Alanine metabolism in Nitrosococcus halophilus (strain Nc4)
Subsystem of Path2Models BMID000000141133, a genome-scale metabolic model of Nitrosococcus halophilus (strain Nc4). It holds 3 reactions and 7 genes.
The model assigns no subsystems; reactions are grouped by the KEGG pathway of their KEGG reaction, so a group may be only a fragment of its pathway. Arrows are two-way because the pipeline did not curate directions.

- H(+) + D-alanyl-D-alanine + ADP + phosphate <-> 2 D-alanine zwitterion + ATP in the intracellular. D-alanine:D-alanine ligase (ADP-forming) (EC 6.3.2.4), encoded by Nhal_0493 or Nhal_3587 or MetaCyc_GHH2_3635_MONOMER or MetaCyc_GHH2_499_MONOMER.
- pyruvate + D-glutamate <-> D-alanine zwitterion + 2-oxoglutarate in the intracellular. D-Alanine:2-oxoglutarate aminotransferase (EC 2.6.1.21), encoded by Nhal_0576.
- D-alanine zwitterion <-> L-alanine zwitterion in the intracellular. alanine racemase (EC 5.1.1.1), encoded by Nhal_3525 or MetaCyc_GHH2_3573_MONOMER.